azospira_genomic (mishakula-group/community_sampling): genome-scale metabolic model of an organism or community that the file does not name (continued)
- dipicolinate biosynthesis: 3, 3
- assimilatory sulfate reduction II: 3, 4
- SO4ASSIM-PWY2: 3, 3
- 5,6-dimethylbenzimidazole biosynthesis I (aerobic): 3, 1
- dimethylsulfoniopropanoate biosynthesis I (Wollastonia): 3, 4
- dimethylsulfoniopropanoate biosynthesis II (Spartina): 3, 4
- L-homocysteine biosynthesis: 3, 7
- beta-alanine degradation I: 3, 1
- myo-inositol degradation I: 3, 1
- beta-alanine degradation II: 3, 1
- D-sorbitol degradation I: 3, 0
- mannitol cycle: 3, 0
- sucrose degradation VII (sucrose 3-dehydrogenase): 3, 0
- sucrose degradation I (sucrose phosphotransferase): 3, 0
- CMP-legionaminate biosynthesis I: 3, 2
- mannitol degradation II: 3, 1
- PWY3O-1743: 3, 1
- beta-(1,4)-mannan degradation: 3, 2
- beta-1,4-D-mannosyl-N-acetyl-D-glucosamine degradation: 3, 2
- propanoyl CoA degradation I: 3, 5
- pentose phosphate pathway (oxidative branch) I: 3, 0
- L-cysteine degradation III: 3, 2
- L-cysteine biosynthesis IX (Trichomonas vaginalis): 3, 4
- putrescine degradation V: 3, 3
- 2,4-dinitrotoluene degradation: 3, 1
- formate assimilation into 5,10-methylenetetrahydrofolate: 3, 1
- formaldehyde oxidation VII (THF pathway): 3, 2
- aliphatic glucosinolate biosynthesis, side chain elongation cycle: 3, 1
- 2'-deoxy-alpha-D-ribose 1-phosphate degradation: 3, 1
- L-leucine degradation IV (Stickland reaction): 3, 2
- L-valine degradation III (oxidative Stickland reaction): 3, 2
- PWY-8184: 3, 2
- L-leucine degradation V (oxidative Stickland reaction): 3, 2
- mono-trans, poly-cis decaprenyl phosphate biosynthesis: 3, 1
- N-acetylneuraminate and N-acetylmannosamine degradation II: 3, 1
- phosphopantothenate biosynthesis III (archaebacteria): 3, 2
- D-arabinose degradation I: 3, 4
- L-threonine biosynthesis: 3, 2
- CMP-8-amino-3,8-dideoxy-D-manno-octulosonate biosynthesis: 3, 2
- D-galactarate degradation I: 3, 1
- D-glucarate degradation I: 3, 1
- pyrimidine deoxyribonucleosides degradation: 3, 1
- PYR-TO-BUT-NADPH: 3, 3
- phosphatidylcholine biosynthesis III: 3, 2
- phosphatidylcholine biosynthesis IV: 3, 2
- L-lysine degradation IV: 3, 3
- pyrimidine deoxyribonucleosides salvage: 3, 2
- retinoate biosynthesis I: 3, 4
- phenylethylamine degradation I: 3, 3
- tetrahydrofolate biosynthesis II: 3, 2
- dTDP-4-O-demethyl-beta-L-noviose biosynthesis: 3, 3
- dTDP-3-acetamido-3,6-dideoxy-alpha-D-glucose biosynthesis: 3, 3
- dTDP-alpha-D-mycaminose biosynthesis: 3, 3
- dTDP-L-daunosamine biosynthesis: 3, 3
- dTDP-sibirosamine biosynthesis: 3, 3
- cyanide detoxification I: 3, 1
- cyanide degradation: 3, 1
- phosphopantothenate biosynthesis II: 3, 1
- siroheme biosynthesis: 3, 2
- factor 430 biosynthesis: 3, 2
- heme b biosynthesis V (aerobic): 3, 2
- heme b biosynthesis IV (Gram-positive bacteria): 3, 3
- 5'-deoxyadenosine degradation II: 3, 2
- parathion degradation: 3, 1
- methyl parathion degradation: 3, 1
- paraoxon degradation: 3, 1
- chlorpyrifos degradation: 3, 1
- Transport, mitochondria: 3, 8
- thioredoxin pathway: 3, 1
- NADH to cytochrome bd oxidase electron transfer II: 3, 7
- glutathione-glutaredoxin redox reactions: 3, 1
- bile acid biosynthesis, neutral pathway: 3, 1
- cholesterol degradation to androstenedione III (anaerobic): 3, 1
- menaquinol-6 biosynthesis: 3, 2
- peptidoglycan maturation (meso-diaminopimelate containing): 3, 3
- Polyamine metabolism: 3, 1
- Ascorbate and aldarate metabolism: 3, 2
- Glutamate metabolism: 3, 8
- Amino Acid Metabolism: 3, 15
- Amino acids and related molecules: 3, 4
- Sulfur metabolism: 3, 9
- D-Glutamine and D-glutamate metabolism: 3, 7
- D-Arginine and D-ornithine metabolism: 3, 4
- Valine, leucine and isoleucine degradation;Valine, leucine and isoleucine biosynthesis: 3, 1
- Fatty acid activation: 3, 5
- Aromatic Compound degradation: 3, 16
- Aminosugar metabolism: 3, 1
- Aromatic Compounds Degradation, B Ketoadipate pathway: 3, 6
- Naphthalene degradation: 3, 10
- Caprolactam degradation: 3, 11
- Chloroalkane and chloroalkene degradation: 3, 11
- Phosphonate and phosphinate metabolism: 3, 3
- fatty acid alpha-oxidation I: 3, 11
- methanol oxidation to formaldehyde IV: 2, 1
- PWY2: 2, 1
- chitin degradation II (Vibrio): 2, 1
- chitin degradation III (Serratia): 2, 1
- MUC-GLYCAN DEG: 2, 1
- alkylnitronates degradation: 2, 2
- NADPH to cytochrome c oxidase via plastocyanin: 2, 3
- PWY2B4Q-9: 2, 7
- oleandomycin activation/inactivation: 2, 7
- poly(ribitol phosphate) wall teichoic acid biosynthesis I (B. subtilis): 2, 7
- ATP biosynthesis: 2, 7
- arsenate detoxification II: 2, 15
- roxarsone degradation I: 2, 15
- PWY-8421: 2, 7
- PWY-8422: 2, 7
- PWY-8423: 2, 7
- PI-ABC-TRANS: 2, 8
- EXC-STARCH-N27: 2, 8
- NA-F0F1ATPSYN: 2, 7
- iron reduction and absorption: 2, 0
- ethylene biosynthesis III (microbes): 2, 1
- CO2 fixation into oxaloacetate (anaplerotic): 2, 4
- NAD biosynthesis III (from nicotinamide): 2, 1
- NAD salvage pathway IV (from nicotinamide riboside): 2, 1
- flavin biosynthesis IV (mammalian): 2, 1
- ethylene biosynthesis I (plants): 2, 2
- adenosine nucleotides degradation III: 2, 1
- L-lactaldehyde degradation (aerobic): 2, 3
- methylglyoxal degradation VII: 2, 4
- L-malate degradation II: 2, 4
- acetate and ATP formation from acetyl-CoA II: 2, 1
- methoxylated aromatic compound degradation II: 2, 1
- sulfoacetaldehyde degradation I: 2, 2
- sulfolactate degradation II: 2, 2
- L-alanine degradation II (to D-lactate): 2, 2
- L-glutamate biosynthesis II: 2, 3
- L-glutamate degradation X: 2, 3
- ammonia assimilation cycle II: 2, 2
- L-aspartate degradation II (aerobic): 2, 4
- L-aspartate degradation III (anaerobic): 2, 4
- L-lysine biosynthesis IV: 2, 1
- teichuronic acid biosynthesis (B. subtilis 168): 2, 2
- type I lipoteichoic acid biosynthesis (S. aureus): 2, 1
- glycine degradation (Stickland reaction): 2, 1
- L-threonine degradation II: 2, 1
- 6-hydroxymethyl-dihydropterin diphosphate biosynthesis III (Chlamydia): 2, 2
- ectoine biosynthesis: 2, 2
- 3-dehydroquinate biosynthesis II (archaea): 2, 2
- spermidine biosynthesis II: 2, 2
- norspermidine biosynthesis: 2, 2
- grixazone biosynthesis: 2, 2
- L-methionine biosynthesis IV: 2, 2
- cremeomycin biosynthesis: 2, 2
- PWY-6559-2: 2, 2
- L-glutamate degradation IX (via 4-aminobutanoate): 2, 2
- glutathione biosynthesis: 2, 2
- ophthalmate biosynthesis: 2, 2
- PWY1ZNC-1: 2, 3
- selenate reduction: 2, 3
- S-methyl-L-methionine cycle: 2, 2
- pyruvate fermentation to lactate: 2, 3
- 1,2-dichloroethane degradation: 2, 4
- 4-hydroxyphenylacetate degradation: 2, 3
- D-mannose degradation I: 2, 1
- mannitol biosynthesis: 2, 1
- ammonia oxidation II (anaerobic): 2, 2
- nitrite-dependent anaerobic methane oxidation: 2, 2
- CDP-diacylglycerol biosynthesis II: 2, 1
- CDP-diacylglycerol biosynthesis I: 2, 1
- CDP-diacylglycerol biosynthesis III: 2, 1
- PWY3: 2, 2
- glycine biosynthesis I: 2, 1
- glycine betaine degradation II (mammalian): 2, 1
- L-methionine salvage from L-homocysteine: 2, 1
- acridone alkaloid biosynthesis: 2, 2
- 4-hydroxy-2(1H)-quinolone biosynthesis: 2, 2
- PRPP biosynthesis: 2, 1
- pyrimidine ribonucleosides salvage II: 2, 2
- pyrimidine ribonucleosides salvage III: 2, 2
- nitric oxide biosynthesis II (mammals): 2, 2
- canavanine biosynthesis: 2, 2
- 4-hydroxymandelate degradation: 2, 2
- 4-hydroxybenzoate biosynthesis IV (plants): 2, 2
- ethylene glycol degradation: 2, 3
- mevalonate degradation: 2, 1
- L-serine biosynthesis II: 2, 2
- S-methyl-5'-thioadenosine degradation II: 2, 1
- Rapoport-Luebering glycolytic shunt: 2, 1
- 2-deoxy-D-glucose 6-phosphate degradation: 2, 1
- tetrahydrofolate salvage from 5,10-methenyltetrahydrofolate: 2, 2
- trans, trans-farnesyl diphosphate biosynthesis: 2, 2
- stellatic acid biosynthesis: 2, 2
- L-tyrosine biosynthesis II: 2, 4
- L-tyrosine biosynthesis III: 2, 4
- 4-aminobenzoate biosynthesis: 2, 3
- L-carnitine biosynthesis: 2, 4
- methylglyoxal degradation I: 2, 3
- 3-dehydroquinate biosynthesis I: 2, 3
- chitin derivatives degradation: 2, 1
- TYR-DEG-4HPAC: 2, 3
- L-lysine degradation III: 2, 3
- dTDP-D-forosamine biosynthesis: 2, 2
- dTDP-D-desosamine biosynthesis: 2, 2
- dTDP-3-acetamido-alpha-D-fucose biosynthesis: 2, 2
- dTDP-D-olivose, dTDP-D-oliose and dTDP-D-mycarose biosynthesis: 2, 2
- dTDP-L-olivose biosynthesis: 2, 2
- dTDP-L-mycarose biosynthesis: 2, 2
- dTDP-L-megosamine biosynthesis: 2, 2
- dTDP-D-beta-fucofuranose biosynthesis: 2, 2
- dTDP-N-acetylthomosamine biosynthesis: 2, 2
- dTDP-N-acetylviosamine biosynthesis: 2, 2
- dTDP-6-deoxy-alpha-D-allose biosynthesis: 2, 2
- dTDP-beta-L-4-epi-vancosamine biosynthesis: 2, 2
- dTDP-beta-L-digitoxose biosynthesis: 2, 2
- dTDP-D-ravidosamine and dTDP-4-acetyl-D-ravidosamine biosynthesis: 2, 2
- quinate degradation II: 2, 2
- (4R)-carvone biosynthesis: 2, 2
- glycine betaine biosynthesis I (Gram-negative bacteria): 2, 3
- choline degradation I: 2, 3
- glycine betaine biosynthesis III (plants): 2, 3
- glycine betaine biosynthesis II (Gram-positive bacteria): 2, 3
- beta-alanine biosynthesis IV: 2, 3
- salicortin biosynthesis: 2, 1
- serotonin and melatonin biosynthesis: 2, 1
- heme b biosynthesis II (oxygen-independent): 2, 2
- 3,8-divinyl-chlorophyllide a biosynthesis II (anaerobic): 2, 2
- 8-amino-7-oxononanoate biosynthesis III: 2, 2
- L-proline degradation I: 2, 1
- L-selenocysteine biosynthesis I (bacteria): 2, 2
- L-selenocysteine biosynthesis II (archaea and eukaryotes): 2, 2
- arachidonate metabolites biosynthesis: 2, 3
- 4-nitrotoluene degradation II: 2, 3
- 4-chloronitrobenzene degradation: 2, 3
- 2-amino-3-carboxymuconate semialdehyde degradation to glutaryl-CoA: 2, 3
- 2-amino-3-carboxymuconate semialdehyde degradation to 2-hydroxypentadienoate: 2, 3
- 2-aminophenol degradation: 2, 3
- L-rhamnose degradation III: 2, 1
- FUCDEGRA-NP: 2, 1
- 2-carboxy-1,4-naphthoquinol biosynthesis: 2, 2
- 5-hydroxybenzimidazolyl adenosylcobamide biosynthesis from adenosylcobinamide-GDP: 2, 2
- S-methyl-5-thio-alpha-D-ribose 1-phosphate degradation I: 2, 1
- Kdo transfer to lipid IVA I: 2, 1
- Kdo transfer to lipid IVA (Brucella): 2, 1
- Kdo transfer to lipid IVA (H. pylori): 2, 1
- Kdo transfer to lipid IVA (P. putida): 2, 1
- Kdo transfer to lipid IVA (P. gingivalis): 2, 1
- Kdo transfer to lipid IVA (generic): 2, 1
- 4-toluenesulfonate degradation I: 2, 1
- chlorophyll a degradation I: 2, 1
- chlorophyll a degradation II: 2, 1
- chlorophyll a degradation III: 2, 1
- ORN transport: 2, 2
- phosphatidylcholine biosynthesis V: 2, 1
- nitrate reduction VIIIb (dissimilatory): 2, 6
- biotin-carboxyl carrier protein assembly: 2, 5
- menaquinol-8 biosynthesis: 2, 1
- menaquinol-7 biosynthesis: 2, 1
- menaquinol-9 biosynthesis: 2, 1
- menaquinol-10 biosynthesis: 2, 1
- menaquinol-11 biosynthesis: 2, 1
- menaquinol-12 biosynthesis: 2, 1
- menaquinol-13 biosynthesis: 2, 1
- menaquinol-4 biosynthesis I: 2, 1
- 4-amino-2-methyl-5-diphosphomethylpyrimidine biosynthesis: 2, 1
- pyruvate to cytochrome bd oxidase electron transfer: 2, 2
- glycolate and glyoxylate degradation III: 2, 4
- acetoin degradation: 2, 9
- L-malate degradation I: 2, 3
- L-alanine biosynthesis III: 2, 3
- molybdopterin biosynthesis: 2, 3
- [2Fe-2S] iron-sulfur cluster biosynthesis: 2, 3
- tRNA-uridine 2-thiolation and selenation (bacteria): 2, 3
- bis(guanylyl molybdopterin) cofactor sulfurylation: 2, 3
- cytidylyl molybdenum cofactor sulfurylation: 2, 3
- coenzyme B/coenzyme M regeneration IV (H2-dependent): 2, 1
- LDH-ETF-PWY: 2, 4
- Lipopolysaccharide biosynthesis: 2, 0
- superpathway of phospholipid biosynthesis I (bacteria): 2, 0
- Urea cycle/amino group metabolism: 2, 1
- superpathway of chorismate metabolism: 2, 1
- Glutamate metabolism;Nitrogen metabolism: 2, 4
- Glutamate metabolism;Nitrogen metabolism;Arginine and proline metabolism: 2, 4
- TCA cycle;CO2 fixation: 2, 4
- TCA cycle: 2, 2
- Aminosugars metabolism: 2, 1
- Redox Metabolism: 2, 10
- Glyoxylate Metabolism: 2, 3
- Pyrimidine catabolism: 2, 2
- Biotin metabolism: 2, 1
- Starch and sucrose metabolism: 2, 2
- superpathway of trimethylamine degradation: 2, 2
- Nucleotides and nucleic acids: 2, 5
- Urea cycle and metabolism of amino groups: 2, 11
- VITAMIN A METABOLISM: 2, 10
- Steroid Metabolism: 2, 1
- Heme Degradation: 2, 1
- C5-Branched dibasic acid metabolism: 2, 4
- Monoterpenoid biosynthesis: 2, 2
- Aromatic Acid Breakdown: 2, 15
- superpathway of steroid hormone biosynthesis: 2, 1
- Isoquinoline alkaloid biosynthesis: 2, 1
- Fatty acid elongation in mitochondria: 2, 3
- Carbohydrates and related molecules: 2, 10
- TETRAHYDROBIOPTERIN METABOLISM: 2, 1
- ANDROGEN AND ESTROGEN SYNTHESIS AND METABOLISM: 2, 1
- Styrene degradation: 2, 4
- Vitamins and Cofactor Biosynthesis: 2, 1
- Biosynthesis of ansamycins: 2, 1
- Carotenoid biosynthesis: 2, 1
- adenosylcobalamin biosynthesis II (aerobic): 2, 1
- superpathway of fatty acid biosynthesis II (plant): 2, 6
- glycerol-3-phosphate to cytochrome bo oxidase electron transfer: 2, 1
- superpathway of branched chain amino acid biosynthesis: 2, 1
- Arachidonic acid metabolism: 2, 3
- Aromatic Compounds Degradation, Toluene Pathway: 2, 1
- Transport, Vacuolar: 2, 2
- thiazole biosynthesis II (aerobic bacteria): 2, 2
- iso-bile acids biosynthesis I: 2, 1
- pyruvate fermentation to acetoin III: 1, 3
- acetaldehyde biosynthesis II: 1, 3
- BACTERIOFERRITIN-PWY: 1, 1
- arsenite oxidation I (respiratory): 1, 2
- arsenite to oxygen electron transfer (via azurin): 1, 2
- dipyrromethane cofactor biosynthesis: 1, 1
- poly(ribitol phosphate) wall teichoic acid biosynthesis II (S. aureus): 1, 7
- poly(3-O-beta-D-glucopyranosyl-N-acetylgalactosamine 1-phosphate) wall teichoic acid biosynthesis: 1, 7
- poly(glycerol phosphate) wall teichoic acid biosynthesis: 1, 7
- L-glutamate biosynthesis IV: 1, 2
- L-glutamine degradation II: 1, 2
- cyanate degradation: 1, 3
- carbon tetrachloride degradation II: 1, 1
- guadinomine B biosynthesis: 1, 1
- L-methionine degradation I (to L-homocysteine): 1, 1
- 2'-deoxymugineic acid phytosiderophore biosynthesis: 1, 1
- S-adenosyl-L-methionine biosynthesis: 1, 1
- L-serine degradation: 1, 0
- L-glutamate degradation I: 1, 1
- ethene biosynthesis IV (engineered): 1, 1
- L-glutamate biosynthesis III: 1, 2
- L-glutamine biosynthesis I: 1, 1
- L-alanine degradation III: 1, 1
- L-alanine biosynthesis II: 1, 1
- PWY-8189: 1, 1
- trans-4-hydroxy-L-proline degradation II: 1, 3
- L-arabinose degradation III: 1, 3
- D-arabinose degradation III: 1, 3
- D-galacturonate degradation II: 1, 3
- D-galactarate degradation II: 1, 3
- D-glucarate degradation II: 1, 3
- D-glucuronate degradation II: 1, 3
- D-xylose degradation III: 1, 3
- L-lyxonate degradation: 1, 3
- D-xylose degradation V: 1, 3
- coenzyme B biosynthesis: 1, 0
- L-lysine biosynthesis V: 1, 0
- FeMo cofactor biosynthesis: 1, 0
- oxalate degradation IV: 1, 1
- UDP-alpha-D-glucuronate biosynthesis (from UDP-glucose): 1, 1
- glycine biosynthesis III: 1, 2
- L-alanine degradation IV: 1, 1
- UDP-N-acetyl-D-galactosamine biosynthesis I: 1, 1
- PWY-8402: 1, 1
- beta-alanine biosynthesis III: 1, 1
- PWY-8419: 1, 3
- 4-hydroxy-2-nonenal detoxification: 1, 1
- S-(6-hydroxy-4-methylhexan-4-yl)-L-cysteinylglycine biosynthesis: 1, 1
- indole glucosinolate activation (intact plant cell): 1, 1
- dissimilatory sulfate reduction I (to hydrogen sufide)): 1, 2
- sulfite oxidation III: 1, 2
- sulfate activation for sulfonation: 1, 2
- roseoflavin biosynthesis: 1, 1
- D-cycloserine biosynthesis: 1, 1
- N-3-oxalyl-L-2,3-diaminopropanoate biosynthesis: 1, 1
- betanidin degradation: 1, 1
- matairesinol biosynthesis: 1, 1
- sesamin biosynthesis: 1, 1
- justicidin B biosynthesis: 1, 1
- baicalein degradation (hydrogen peroxide detoxification): 1, 1
- luteolin triglucuronide degradation: 1, 1
- xanthommatin biosynthesis: 1, 1
- formaldehyde oxidation IV (thiol-independent): 1, 2
- thiamine diphosphate biosynthesis II (Bacillus): 1, 1
- thiamine diphosphate biosynthesis I (E. coli): 1, 1
- thiamine salvage I: 1, 1
- seleno-amino acid detoxification and volatilization II: 1, 1
- L-histidine degradation V: 1, 2
- L-homophenylalanine biosynthesis: 1, 2
- 4-aminobutanoate degradation IV: 1, 3
- 4-aminobutanoate degradation I: 1, 3
- N-methylpyrrolidone degradation: 1, 3
- nicotine degradation I (pyridine pathway): 1, 1
- 4-aminobutanoate degradation II: 1, 1
- nicotine degradation II (pyrrolidine pathway): 1, 1
- jadomycin biosynthesis: 1, 4
- nitrate reduction V (assimilatory): 1, 1
- nitrate reduction II (assimilatory): 1, 4
- 3-oxoadipate degradation: 1, 1
- 4-methylcatechol degradation (ortho cleavage): 1, 1
- glycerol-3-phosphate shuttle: 1, 1
- phosphatidate biosynthesis (yeast): 1, 1
- thiosulfate oxidation I (to tetrathionate): 1, 1
- alginate biosynthesis I (algal): 1, 1
- alginate biosynthesis II (bacterial): 1, 1
- GDP-D-rhamnose biosynthesis: 1, 2
- GDP-N-formyl-alpha-D-perosamine biosynthesis: 1, 2
- GDP-6-deoxy-D-talose biosynthesis: 1, 2
- GDP-D-perosamine biosynthesis: 1, 2
- GDP-L-colitose biosynthesis: 1, 2
- GDP-mycosamine biosynthesis: 1, 2
- PWY-8225: 1, 2
- homoglutathione biosynthesis: 1, 1
- ergothioneine biosynthesis I (bacteria): 1, 1
- L-cysteine biosynthesis VIII (Thermococcus kodakarensis): 1, 3
- uracil degradation I (reductive): 1, 1
- thymine degradation: 1, 1
- CDP-4-dehydro-3,6-dideoxy-D-glucose biosynthesis: 1, 1
- pyrimidine nucleobases salvage I: 1, 1
- glycerol degradation II: 1, 0
- L-arginine degradation IV (arginine decarboxylase/agmatine deiminase pathway): 1, 1
- putrescine biosynthesis II: 1, 1
- cannabinoid biosynthesis: 1, 4
- AC-BUT-COATRANS: 1, 1
- CMP-2-keto-3-deoxy-D-glycero-D-galacto-nononate biosynthesis: 1, 0
- UDP-alpha-D-galacturonate biosynthesis I (from UDP-D-glucuronate): 1, 1
- L-ascorbate biosynthesis V (euglena, D-galacturonate pathway): 1, 1
- L-citrulline degradation: 1, 0
- ARGDEGRAD-PWY2: 1, 0
- benzoate degradation II (aerobic and anaerobic): 1, 1
- UDP-beta-L-arabinose biosynthesis I (from UDP-alpha-D-xylose): 1, 1
- 4-deoxy-L-threo-hex-4-enopyranuronate degradation: 1, 1
- 3,6-anhydro-alpha-L-galactopyranose degradation: 1, 1
- oxalate degradation II: 1, 1
- oxalate degradation III: 1, 1
- L-histidine degradation III: 1, 1
- geranyl diphosphate biosynthesis: 1, 1
- (3S)-linalool biosynthesis: 1, 1
- linalool biosynthesis I: 1, 1
- ipsdienol biosynthesis: 1, 1
- viridicatumtoxin biosynthesis: 1, 1
- (3R)-linalool biosynthesis: 1, 1
- taurine biosynthesis I: 1, 1
- bacilysin biosynthesis: 1, 1
- chloramphenicol biosynthesis: 1, 3
- 3-dimethylallyl-4-hydroxybenzoate biosynthesis: 1, 2
- methyl phomopsenoate biosynthesis: 1, 1
- choline biosynthesis I: 1, 1
- phosphatidylcholine biosynthesis II: 1, 1
- rosmarinic acid biosynthesis II: 1, 1
- (S)-reticuline biosynthesis II: 1, 1
- ferrichrome A biosynthesis: 1, 1
- rutin degradation: 1, 1
- L-tryptophan degradation VI (via tryptamine): 1, 0
- melatonin degradation II: 1, 0
- fucose degradation: 1, 1
- DIBOA-glucoside biosynthesis: 1, 2
- glycerol degradation III: 1, 1
- gentisate degradation II: 1, 1
- (4S)-carvone biosynthesis: 1, 2
- phenylethylamine degradation II: 1, 3
- styrene degradation: 1, 3
- phenylethanol degradation: 1, 3
- catechol degradation to 2-hydroxypentadienoate II: 1, 1
- protocatechuate degradation III (para-cleavage pathway): 1, 1
- 4-amino-3-hydroxybenzoate degradation: 1, 1
- 2,3-dihydroxybenzoate degradation: 1, 1
- naphthalene degradation (aerobic): 1, 2
- carbaryl degradation: 1, 2
- gallate biosynthesis: 1, 1
- quinate degradation I: 1, 1
- L-threonine degradation III (to methylglyoxal): 1, 0
- L-arginine degradation VIII (arginine oxidase pathway): 1, 2
- L-arginine degradation IX (arginine:pyruvate transaminase pathway): 1, 2
- 8-amino-7-oxononanoate biosynthesis II: 1, 1
- biotin biosynthesis from 8-amino-7-oxononanoate I: 1, 1
- ethylene biosynthesis II (microbes): 1, 0
- indolmycin biosynthesis: 1, 0
- tetrahydromethanopterin biosynthesis: 1, 0
- 6-hydroxymethyl-dihydropterin diphosphate biosynthesis II (Methanocaldococcus): 1, 0
- limonene degradation III (to perillate): 1, 2
- adenosylcobalamin biosynthesis from adenosylcobinamide-GDP I: 1, 1
- adeninyl adenosylcobamide biosynthesis from adenosylcobinamide-GDP: 1, 1
- 2-methyladeninyl adenosylcobamide biosynthesis from adenosylcobinamide-GDP: 1, 1
- 5-methoxy-6-methylbenzimidazolyl adenosylcobamide biosynthesis from adenosylcobinamide-GDP: 1, 1
- 5-methoxybenzimidazolyl adenosylcobamide biosynthesis from adenosylcobinamide-GDP: 1, 1
- 5-methylbenzimidazolyl adenosylcobamide biosynthesis from adenosylcobinamide-GDP: 1, 1
- benzimidazolyl adenosylcobamide biosynthesis from adenosylcobinamide-GDP: 1, 1
- L-arginine degradation II (AST pathway): 1, 2
- Kdo transfer to lipid IVA II: 1, 1
- Kdo transfer to lipid IVA (Vibrio cholerae serogroup O1 El Tor): 1, 1
- cyclohexanol degradation: 1, 2
- nylon-6 oligomer degradation: 1, 2
- adenosylcobinamide-GDP salvage from assorted adenosylcobamides: 1, 0
- 4-nitrophenol degradation I: 1, 3
- 4-hydroxyacetophenone degradation: 1, 3
- 4-aminobenzoate biosynthesis II: 1, 1
- GDP-D-glycero-alpha-D-manno-heptose biosynthesis: 1, 1
- dibenzothiophene desulfurization: 1, 0
- two-component alkanesulfonate monooxygenase: 1, 0
- sulfoacetaldehyde degradation II: 1, 1
- mycobactin biosynthesis: 1, 7
- fatty acid biosynthesis (plant mitochondria): 1, 7
- mupirocin biosynthesis: 1, 7
- bryostatin biosynthesis: 1, 7
- pederin biosynthesis: 1, 7
- PWY-8438: 1, 7
- L-glutamate biosynthesis V: 1, 1
- hydrogen oxidation II (aerobic, NAD): 1, 2
- hydrogen production II: 1, 2
- photosynthesis light reactions: 1, 1
- NADH to cytochrome bo oxidase electron transfer II: 1, 5
- menaquinol-4 biosynthesis II: 1, 5
- queuosine biosynthesis: 1, 1
- queuosine biosynthesis III (queuosine salvage): 1, 1
- L-cysteine biosynthesis II (tRNA-dependent): 1, 1
- candicidin biosynthesis: 1, 2
- nitrogen fixation I (ferredoxin): 1, 4
- phospholipid remodeling (phosphatidylcholine, yeast): 1, 1
- diacylglycerol and triacylglycerol biosynthesis: 1, 1
- chlorate reduction: 1, 1
- perchlorate reduction: 1, 1
- polymyxin resistance: 1, 1
- 2-O-alpha-mannosyl-D-glycerate degradation: 1, 0
- octaprenyl diphosphate biosynthesis: 1, 1
- all-trans-decaprenyl diphosphate biosynthesis: 1, 0
- nitrate reduction III (dissimilatory): 1, 1
- nitrate reduction VIII (dissimilatory): 1, 1
- nitrate reduction IX (dissimilatory): 1, 1
- 4-coumarate degradation (anaerobic): 1, 1
- vanillin and vanillate degradation I: 1, 1
- vanillin and vanillate degradation II: 1, 1
- pinoresinol degradation: 1, 1
- 4-coumarate degradation (aerobic): 1, 1
- trans-caffeate degradation (aerobic): 1, 1
- proline to cytochrome bo oxidase electron transfer: 1, 1
- (5R)-carbapenem carboxylate biosynthesis: 1, 1
- trans-4-hydroxy-L-proline degradation I: 1, 2
- uracil degradation III: 1, 1
- PWY-8120: 1, 1
- acetate formation from acetyl-CoA (succinate): 1, 1
- mycothiol biosynthesis: 1, 1
- 1D-myo-inositol hexakisphosphate biosynthesis III (Spirodela polyrrhiza): 1, 1
- 1D-myo-inositol hexakisphosphate biosynthesis IV (Dictyostelium): 1, 1
- phosphatidylinositol biosynthesis I (bacteria): 1, 1
- di-myo-inositol phosphate biosynthesis: 1, 1
- coenzyme B/coenzyme M regeneration V (formate-dependent): 1, 1
- NA-TRANSLOCATING-RNF: 1, 6
- Lipid A-core biosynthesis (E. coli K-12): 1, 0
- Lipopolysaccharide Biosynthesis / Recycling: 1, 0
- methanol oxidation to carbon dioxide: 1, 0
- ROS Detoxification: 1, 1
- Glycolysis / Gluconeogenesis;Alanine and aspartate metabolism: 1, 5
- Biomass and maintenance functions: 1, 23
- NAD/NADH phosphorylation and dephosphorylation: 1, 1
- Cofactor biosynthesis: Riboflavin biosynthesis: 1, 1
- Carbon fixation;Pyruvate metabolism: 1, 1
- Alanine and aspartate metabolism;Glycine, serine and threonine metabolism: 1, 1
- Cysteine metabolism;Sulfur metabolism: 1, 1
- Inositol Metabolism: 1, 4
- guaiacol biosynthesis: 1, 1
- Carbon fixation: 1, 2
- Carbon fixation in photosynthetic organisms: 1, 1
- Stickland Reaction: 1, 1
- Synthesis and degradation of ketone bodies: 1, 1
- Xylose Metabolism: 1, 1
- Inositol phosphate metabolism: 1, 1
- Glycine, serine, alanine, and threonine metabolism: 1, 1
- Glycine, serine and threonine metabolism;Lysine biosynthesis: 1, 1
- Methionine metabolism;Urea cycle and metabolism of amino groups: 1, 1
- Glycolysis: 1, 1
- 1 2 Propanediol Catabolism: 1, 5
- Alternate Carbon and Nitrogen source, Amines and Polyamines Metabolism: 1, 14
- Gluconeogenesis: 1, 1
- Complex Alcohol Metabolism: 1, 1
- C20 prostanoid biosynthesis: 1, 1
- Cofactor and Prosthetic Group Biosynthesis, Pantothenate and CoA Biosynthesis: 1, 1
- CoA Catabolism: 1, 1
- Central Metabolism: 1, 4
- Proline Metabolism: 1, 0
- Purine metabolism (De novo): 1, 1
- backdoor pathway of androgen biosynthesis: 1, 1
- Lipids: 1, 5
- Chlorocyclohexane and chlorobenzene degradation: 1, 14
- Ethylbenzene degradation: 1, 5
- acetyl-CoA fermentation to butanoate II: 1, 2
- Peptidoglycan Metabolism: 1, 2
- Coenzyme M Biosynthesis: 1, 1
- ketogluconate metabolism: 1, 1
- Vitamin B12 metabolism: 1, 1
- Isoflavonoid biosynthesis: 1, 1
- Mannitol Metabolism: 1, 1
- Methionine and cysteine metabolism: 1, 1
- UREA CYCLE: 1, 5
- Transport, Nuclear: 1, 1
- Aminoacyl-tRNA biosynthesis: 1, 1
- tRNA Metabolism: 1, 1
- Ether lipid metabolism: 1, 2
- Atrazine degradation: 1, 1
- 9-decynoate biosynthesis: 1, 1
- enterobacterial common antigen biosynthesis: 1, 1
- superpathway of histidine, purine, and pyrimidine biosynthesis: 1, 1
- palmitate biosynthesis I (animals and fungi): 1, 2
- Murein Recycling: 1, 1
- pyruvate to cytochrome bo oxidase electron transfer: 1, 1
- Retinol metabolism: 1, 9
- Streptomycin biosynthesis: 1, 1
- CoA Biosynthesis: 1, 1
- NAD de novo biosynthesis II (from tryptophan): 1, 1
- Glucosinolate biosynthesis: 1, 2
- superpathway of fucose and rhamnose degradation: 1, 3
- Lipoic acid metabolism: 1, 1
- glycocholate metabolism (bacteria): 1, 1
- thiazole biosynthesis I (facultative anaerobic bacteria): 1, 4
- superpathway of fatty acid biosynthesis initiation (E. coli): 1, 2
- 5,6-dimethylbenzimidazole biosynthesis II (anaerobic): 1, 1
- bile acids degradation: 1, 1
- factor 420 biosynthesis: 1, 1
- Teichoic acid biosynthesis: 1, 0
- Glutamate metabolism;Glutathione metabolism: 1, 0
- Polyprenyl Metabolism: 1, 0
- L-lysine degradation VI: 1, 0
- Energy Metabolism: 1, 0

Biomass reaction Bacterial Gram-negative biomass reaction: 34.9229 H2O0 [oryzae_c] + 0.00394668 TPP0 [oryzae_c] + 0.00729445 Fe2+0 [oryzae_c] + 0.00729445 fe30 [oryzae_c] + 40.1655 ATP0 [oryzae_c] + 0.00394668 NAD0 [oryzae_c] + 0.249808 L-Glutamate0 [oryzae_c] + 0.249808 L-Glutamine0 [oryzae_c] + 0.00394668 NADP0 [oryzae_c] + 0.00394668 CoA0 [oryzae_c] + 0.136423 UTP0 [oryzae_c] + 0.00394668 FAD0 [oryzae_c] + 0.145888 L-Methionine0 [oryzae_c] + 0.00394668 S-Adenosyl-L-methionine0 [oryzae_c] + 0.204842 L-Serine0 [oryzae_c] + 0.487625 L-Alanine0 [oryzae_c] + 0.203372 GTP0 [oryzae_c] + 0.228824 L-Aspartate0 [oryzae_c] + 0.581552 Glycine0 [oryzae_c] + 0.325749 L-Lysine0 [oryzae_c] + 0.228824 L-Asparagine0 [oryzae_c] + 0.00394668 GSH0 [oryzae_c] + 0.00729445 Sulfate0 [oryzae_c] + 0.00394668 Riboflavin0 [oryzae_c] + 0.280784 L-Arginine0 [oryzae_c] + 0.126318 CTP0 [oryzae_c] + 0.0539585 L-Tryptophan0 [oryzae_c] + 0.175865 L-Phenylalanine0 [oryzae_c] + 0.130899 L-Tyrosine0 [oryzae_c] + 0.0869331 L-Cysteine0 [oryzae_c] + 0.00394668 Tetrahydrofolate0 [oryzae_c] + 0.00394668 10-Formyltetrahydrofolate0 [oryzae_c] + 0.00394668 5-Methyltetrahydrofolate0 [oryzae_c] + 0.240815 L-Threonine0 [oryzae_c] + 0.427671 L-Leucine0 [oryzae_c] + 0.0246833 dATP0 [oryzae_c] + 0.00394668 Putrescine0 [oryzae_c] + 0.0899308 L-Histidine0 [oryzae_c] + 0.401691 L-Valine0 [oryzae_c] + 0.209839 L-Proline0 [oryzae_c] + 0.0254861 dCTP0 [oryzae_c] + 0.0254861 dGTP0 [oryzae_c] + 0.0246833 TTP0 [oryzae_c] + 0.275788 L-Isoleucine0 [oryzae_c] + 0.00729445 Co2+0 [oryzae_c] + 0.013799 Bactoprenyl diphosphate0 [oryzae_c] + 0.00394668 Heme0 [oryzae_c] + 0.00729445 Mn2+0 [oryzae_c] + 0.00729445 Zn2+0 [oryzae_c] + 0.00394668 Spermidine0 [oryzae_c] + 0.00394668 ACP0 [oryzae_c] + 0.00729445 Ca2+0 [oryzae_c] + 0.00729445 Cu2+0 [oryzae_c] + 0.00729445 K+0 [oryzae_c] + 0.00729445 Cl--c0 [oryzae_p] + 0.00394668 Calomide0 [oryzae_c] + 0.00729445 Mg0 [oryzae_c] + 0.0104044 phosphatidylethanolamine dioctadecanoyl0 [oryzae_c] + 0.0104044 Diisoheptadecanoylphosphatidylethanolamine0 [oryzae_c] + 0.0104044 Dianteisoheptadecanoylphosphatidylethanolamine0 [oryzae_c] + 0.00394668 Pyridoxal phosphate [oryzae_c] + 0.00394668 Siroheme [oryzae_c] + 0.0104044 Phosphatidylglycerol dioctadecanoyl [oryzae_c] + 0.0104044 Stearoylcardiolipin (B. subtilis) [oryzae_c] + 0.0104044 Diisoheptadecanoylphosphatidylglycerol [oryzae_c] + 0.0104044 Isoheptadecanoylcardiolipin (B. subtilis) [oryzae_c] + 0.0104044 Dianteisoheptadecanoylphosphatidylglycerol [oryzae_c] + 0.0104044 Anteisoheptadecanoylcardiolipin (B. subtilis) [oryzae_c] + 0.013799 core oligosaccharide lipid A [oryzae_c] + 0.013799 Peptidoglycan polymer (n subunits) [oryzae_c] + 0.01 oryzae_bio1 upper bound [fraction_reaction] => 0.731928 PPi0 [oryzae_c] + 39.9927 Phosphate0 [oryzae_c] + 40 H+0 [oryzae_c] + 40 ADP0 [oryzae_c] + 0.00394668 Dimethylbenzimidazole0 [oryzae_c] + 0.00394668 Cobinamide0 [oryzae_c] + 0.00394668 apo-ACP [oryzae_c] + 0.013799 Peptidoglycan polymer (n-1 subunits) [oryzae_c] + Biomass [oryzae_bio]

Biomass reaction BIOMASS_REACTION: 3e-06 2-dehydro-3-deoxy-6-phosphonato-D-gluconate(3-) [capsulatus_c] + 0.006 2-phospho-D-glycerate [capsulatus_c] + 0.00015 6-phosphonatooxy-D-gluconate [capsulatus_c] + 0.0001 acetyl-CoA(4-) [capsulatus_c] + 6e-08 adenosylcobalamin [capsulatus_c] + 0.576 L-alanine zwitterion [capsulatus_c] + 0.00022 S-adenosyl-L-methionine [capsulatus_c] + 0.254 L-argininium(1+) [capsulatus_c] + 0.119 L-asparagine zwitterion [capsulatus_c] + 0.0698638 Ca(2+) [capsulatus_c] + 0.001 citrate [capsulatus_c] + 0.214386 Cl(-) [capsulatus_c] + 3.15904e-06 Cardiolipin [capsulatus_c] + 0.00022 CoA [capsulatus_c] + 5.769e-05 Co(2+) [capsulatus_c] + 0.002 colipa [capsulatus_e] + 0.00186552 Cyclopropaneoctanoic acid 2-hexyl [capsulatus_c] + 0.0442589 CTP(3-) [capsulatus_c] + 0.00151072 Cu2+ [capsulatus_c] + 0.038 Lysteine zwitterion [capsulatus_c] + 0.00866366 dATP [capsulatus_c] + 0.0157182 dCTP(3-) [capsulatus_c] + 0.0144679 dGTP(3-) [capsulatus_c] + 0.0128285 hopan-22-ol [capsulatus_c] + 0.00882698 dTTP(3-) [capsulatus_c] + 0.003 beta-D-fructofuranose 6-phosphate(2-) [capsulatus_c] + 0.00022 FAD [capsulatus_c] + 0.001 D-fructofuranose 1,6-bisphosphate(4-) [capsulatus_c] + 0.0059 Fe(2+) [capsulatus_c] + 0.00022 flavin mononucleotide [capsulatus_c] + 0.00022 FMNH2 [capsulatus_c] + 0.001 fumarate(2-) [capsulatus_c] + 0.003 D-glyceraldehyde 3-phosphate [capsulatus_c] + 0.002 beta-D-glucose 6-phosphate(2-) [capsulatus_c] + 0.249778 D-glucopyranose [capsulatus_c] + 0.15 L-glutamine zwitterion [capsulatus_c] + 0.519 L-glutamate [capsulatus_c] + 0.484 glycine [capsulatus_c] + 0.001 D-glycerate [capsulatus_c] + 0.00022 glutathione [capsulatus_c] + 0.0408467 GTP [capsulatus_c] + 0.0155899 palmitate [capsulatus_c] + 0.104 L-histidine zwitterion [capsulatus_c] + 0.00179858 hpdca [capsulatus_c] + 0.242 L-isoleucine zwitterion [capsulatus_c] + 0.00016652 myo-inositol [capsulatus_c] + 0.176478 K(+) [capsulatus_c] + 0.00515564 lanosterol [capsulatus_c] + 0.415 L-leucine zwitterion [capsulatus_c] + 0.277 L-lysinium(1+) [capsulatus_c] + 0.004 (S)-malate [capsulatus_c] + 0.13 L-methionine zwitterion [capsulatus_c] + 0.123431 Mg(2+) [capsulatus_c] + 1.8e-05 Manganese(2+) [capsulatus_c] + 0.00106469 nicotinate [capsulatus_c] + 0.002 NAD(+) [capsulatus_c] + 0.002 NADH(2-) [capsulatus_c] + 0.001 NADP(+) [capsulatus_c] + 0.001 NADPH [capsulatus_c] + 3.4e-05 Nickel [capsulatus_c] + 8.548e-05 stearate [capsulatus_c] + 0.00014349 Octadecenoate (n-C18:1) [capsulatus_c] + 9.37385e-06 Phosphatidylcholine [capsulatus_c] + 9.13426e-05 Phosphatidylethanolamin [capsulatus_c] + 0.005 phosphoenolpyruvate [capsulatus_c] + 0.053 peptido_MC [capsulatus_c] + 1.53808e-05 Phosphatidylglycerol [capsulatus_c] + 0.185 L-phenylalanine [capsulatus_c] + 0.00022 heme b [capsulatus_c] + 0.248 L-proline [capsulatus_c] + 0.00023422 ptdca [capsulatus_c] + 0.015 pyruvate [capsulatus_c] + 0.00022 Ubiquinol-8 [capsulatus_im] + 0.00019396 riboflavin [capsulatus_c] + 0.001 D-ribulose 5-phosphate(2-) [capsulatus_c] + 0.246 L-serine [capsulatus_c] + 0.0133912 squalene [capsulatus_c] + 0.002 succinate(2-) [capsulatus_c] + 2.865e-05 Thiamine diphosphate [capsulatus_c] + 0.271 L-threonine zwitterion [capsulatus_c] + 0.093 L-tryptophan zwitterion [capsulatus_c] + 0.0014565 ttdca [capsulatus_c] + 0.00017921 ttdcea [capsulatus_c] + 0.132 L-tyrosine zwitterion [capsulatus_c] + 0.0256077 UTP (3-) [capsulatus_c] + 0.36 L-valine zwitterion [capsulatus_c] + 0.001 Zinc [capsulatus_c] + 0.01 capsulatus_BIOMASS_Mcapsulatus upper bound [fraction_reaction] + 0.468 L-aspartate(1-) [capsulatus_c] + 23.1119 ATP [capsulatus_c] + 17.7758 H2O [capsulatus_c] + 0.0391478 Na(+) [capsulatus_c] => 0.182825 diphosphate(3-) [capsulatus_c] + Biomass [capsulatus_medium] + 23.0874 ADP [capsulatus_c] + 23.0874 H(+) [capsulatus_c] + 22.8874 phosphate [capsulatus_c]